Sphingolipid metabolism in Brachyspira pilosicoli (strain ATCC BAA-1826 / 95/1000)
Subsystem of Path2Models BMID000000140433, a genome-scale metabolic model of Brachyspira pilosicoli (strain ATCC BAA-1826 / 95/1000). It holds 5 reactions and 5 genes.
The model assigns no subsystems; reactions are grouped by the KEGG pathway of their KEGG reaction, so a group may be only a fragment of its pathway. Arrows are two-way because the pipeline did not curate directions.

- H2O + lactosyl-N-acylsphingosine ⇌ D-galactosyl-N-acylsphingosine + D-galactopyranose in the intracellular. Digalactosylceramide galactohydrolase (EC 3.2.1.22), encoded by BP951000_RS01230 [BP951000_0253] or BP951000_RS01345 [BP951000_0276].
- H2O + GM4 ⇌ H(+) + N-acetylneuraminate + D-galactosyl-N-acylsphingosine in the intracellular. Acylneuraminyl hydrolase (EC 3.2.1.18), encoded by BP951000_RS04510 [BP951000_0923].
- 2 H(+) + D-galactosyl-N-acylsphingosine + sulfate ⇌ galactosylceramide sulfate + H2O in the intracellular. Sulfatide sulfohydrolase (EC 3.1.6.1, 3.1.6.8), encoded by BP951000_RS04210 [BP951000_0861].
- H2O + lactosyl-N-acylsphingosine ⇌ beta-D-glucosyl-(1<->1)-ceramide + D-galactopyranose in the intracellular. R06099 (EC 3.2.1.23), encoded by BP951000_RS01085 [BP951000_0222].
- H(+) + UDP + lactosyl-N-acylsphingosine ⇌ beta-D-glucosyl-(1<->1)-ceramide + UDP-alpha-D-galactose in the intracellular. UDP-galactose:beta-D-glucosyl-(1<->1)-ceramide beta-1,4-galactosyltransferase (EC 2.4.1.274, 2.4.1.275), encoded by BP951000_RS01085 [BP951000_0222].

Genes: BP951000_RS01230, BP951000_RS01345, BP951000_RS04510, BP951000_RS01085, BP951000_RS04210